One subsystem of SRR22360821_bin.11 (ParkinsonLab/Chicken_microbiome), a genome-scale metabolic model of an organism or community that the file does not name: 3 reactions and 1 gene.

- 2-Oxoglutarate + L-Leucine <-> L-Glutamate + 4MOP in the cytosol. L-Leucine:2-oxoglutarate aminotransferase (EC 2.6.1.42), encoded by k141_103047_2240_3226. KEGG R01090; MetaNetX MNXR96229.
- 2-Oxoglutarate + L-Valine <-> L-Glutamate + 3-Methyl-2-oxobutanoate in the cytosol. L-Valine:2-oxoglutarate aminotransferase (EC 2.6.1.42), encoded by k141_103047_2240_3226. KEGG R01214; MetaNetX MNXR96230.
- 2-Oxoglutarate + L-Isoleucine <-> L-Glutamate + 3MOP in the cytosol. L-Isoleucine:2-oxoglutarate aminotransferase (EC 2.6.1.42), encoded by k141_103047_2240_3226. KEGG R02199; MetaNetX MNXR96228.

Subsystem: L-valine biosynthesis